AGORA2 Escherichia coli O104 H4 str 01 09591: Nucleotide interconversion
Organism: Escherichia coli O104 H4 str 01 09591
85 reactions and 74 genes.

- 2,3-cyclic UMP(1-) + H2O => 3-UMP(2-) + H+ in the cytosol. 2,3-Cyclic UMP 3-nucleotidohydrolase (EC 3.1.4.16), encoded by HUSEC41_RS24660 or WP_000589423.1.
- 2,3-Cyclic CMP + H2O => 3-cmp + H+ in the cytosol. 2,3-Cyclic CMP 3-nucleotidohydrolase (EC 3.1.4.16), encoded by WP_000589423.1 or HUSEC41_RS24660.
- 2,3-Cyclic AMP + H2O => 3-AMP(2-) + H+ in the cytosol. 2,3-Cyclic AMP 3-nucleotidohydrolase (EC 3.1.4.16), encoded by WP_000589423.1 or HUSEC41_RS24660.
- 2,3-Cyclic GMP + H2O => 3-GMP + H+ in the cytosol. 2,3-Cyclic GMP 3-nucleotidohydrolase (EC 3.1.4.16), encoded by WP_000589423.1 or HUSEC41_RS24660.
- AMP + ATP <=> 2 ADP in the cytosol. Adenylate Kinase (EC 2.7.4.3), encoded by 1042803.5.492_17.peg.
- AMP + GTP <=> ADP + GDP in the cytosol. Adentylate Kinase (GTP) (EC 2.7.4.10, 2.7.4.4), encoded by 1042803.5.492_17.peg.
- ATP => 3,5-cyclic AMP(1-) + Diphosphate in the cytosol. Adenylate Cyclase (EC 4.6.1.1), encoded by (WP_000281680.1 or HUSEC41_RS22015 or HUSEC41_RS17750) or (WP_000281680.1 or HUSEC41_RS17750 or HUSEC41_RS22015).
- 3,5-cyclic AMP(1-) + H2O => AMP + H+ in the cytosol. 3, 5-Cyclic-Nucleotide Phosphodiesterase (EC 3.1.4.17, 3.1.4.53), encoded by HUSEC41_RS17640.
- ADPribose + H2O => AMP + 2 H+ + alpha-D-Ribose 5-phosphate in the cytosol. ADPribose Diphosphatase (EC 3.6.1.13), encoded by WP_000917117.1 or HUSEC41_RS17650.
- AMP + H2O => Adenine + alpha-D-Ribose 5-phosphate in the cytosol. AMP nucleosidase (EC 3.2.2.4), encoded by WP_001060231.1 or HUSEC41_RS11495.
- Adenine + H2O + H+ => Hypoxanthine + Ammonium in the cytosol. adenine deaminase (EC 3.5.4.2), encoded by WP_001065695.1 or HUSEC41_RS21255.
- H2O + Hypoxanthine + NAD+ => H+ + NADH + Xanthine in the cytosol. hypoxanthine dehydrogenase (EC 1.17.1.4), encoded by HUSEC41_RS01465 or HUSEC41_RS16205 or HUSEC41_RS16210 or HUSEC41_RS16215.
- phosphate + xanthosine <=> alpha-D-Ribose 1-phosphate + Xanthine in the cytosol. Purine-Nucleoside Phosphorylase (Xanthosine) (EC 2.4.2.-, 2.4.2.1), encoded by HUSEC41_RS25350 or HUSEC41_RS13820 or (WP_000084573.1 or WP_000224877.1).
- Adenosine + phosphate <=> Adenine + alpha-D-Ribose 1-phosphate in the cytosol. Purine-Nucleoside Phosphorylase (Adenosine) (EC 2.4.2.1), encoded by HUSEC41_RS25350 or HUSEC41_RS13820 or (WP_000084573.1 or WP_000224877.1).
- P(1),P(4)-bis(5-adenosyl) tetraphosphate(4-) + H2O => 2 ADP + 2 H+ in the cytosol. Ap4A hydrolase (EC 3.6.1.41), encoded by HUSEC41_RS00250.
- H2O + adenosine 3,5-bismonophosphate(4-) => AMP + phosphate in the cytosol. 3, 5-Bisphosphate Nucleotidase (EC 3.1.3.7, 3.1.3.97), encoded by HUSEC41_RS24665.
- 3,5-Cyclic nucleotide + H2O <=> Nucleoside 5-phosphate in the cytosol. 3,5-Cyclic-nucleotide 5-nucleotidohydrolase, encoded by HUSEC41_RS17640.
- ATP + Cytidine => ADP + CMP + H+ in the cytosol. ATPcytidine 5-Phosphotransferase (EC 2.7.1.213, 2.7.1.48), encoded by HUSEC41_RS12090 or WP_001295424.1 or (WP_000808376.1 or HUSEC41_RS15805).
- Cytidine + GTP => CMP + GDP + H+ in the cytosol. cytidine kinase (GTP) (EC 2.7.1.213, 2.7.1.48), encoded by HUSEC41_RS12090 or WP_001295424.1 or (HUSEC41_RS15805 or WP_000808376.1).
- ATP + CMP <=> ADP + CDP in the cytosol. Cytidylate Kinase (CMP) (EC 2.7.4.14, 2.7.4.25), encoded by WP_000125016.1 or HUSEC41_RS05110.
- AMP + CTP <=> ADP + CDP in the cytosol. adenylate kinase (CTP), encoded by 1042803.5.492_17.peg.
- ATP + CDP <=> ADP + CTP in the cytosol. Nucleoside-Diphosphate Kinase (ATP:CDP) (EC 2.7.4.6), encoded by HUSEC41_RS14385 or WP_000963837.1.
- CTP + H2O + H+ => Ammonium + UTP in the cytosol. dCTP deaminase (EC 3.5.4.13), encoded by HUSEC41_RS12085 or WP_001234767.1.
- ATP + Ammonium + UTP => ADP + CTP + 2 H+ + phosphate in the cytosol. CTP Synthase (NH3) (EC 6.3.4.2), encoded by HUSEC41_RS15675 or (HUSEC41_RS18405 or WP_000207685.1).
- CTP + Reduced thioredoxin => dCTP + H2O + Oxidized thioredoxin in the cytosol. ribonucleoside-triphosphate reductase (CTP) (EC 1.17.4.2), encoded by HUSEC41_RS24775.
- AMP + dCTP <=> ADP + dCDP in the cytosol. adenylate kinase (dCTP), encoded by 1042803.5.492_17.peg.
- ATP + dCMP <=> ADP + dCDP in the cytosol. Cytidylate Kinase (dCMP) (EC 2.7.4.13, 2.7.4.14, 2.7.4.25), encoded by HUSEC41_RS05110 or WP_000125016.1.
- ATP + dCDP <=> ADP + dCTP in the cytosol. Nucleoside-Diphosphate Kinase (ATP:dCDP) (EC 2.7.4.6), encoded by HUSEC41_RS14385 or WP_000963837.1.
- dCTP + H2O + H+ => dUTP + Ammonium in the cytosol. dCTP deaminase (EC 3.5.4.13), encoded by WP_001234767.1 or HUSEC41_RS12085.
- AMP + dUTP <=> ADP + dUDP in the cytosol. adenylate kinase (dUTP), encoded by 1042803.5.492_17.peg.
- ATP + dUDP <=> ADP + dUTP in the cytosol. Nucleoside-Diphosphate Kinase (ATP:dUDP) (EC 2.7.4.6), encoded by HUSEC41_RS14385 or WP_000963837.1.
- ATP + dUMP <=> ADP + dUDP in the cytosol. ATP:dUMP Phosphotransferase (EC 3.2.1.18), encoded by HUSEC41_RS21150 or HUSEC41_RS23640 or WP_001295237.1.
- Cytidine + UTP => CMP + H+ + UDP in the cytosol. UTPcytidine 5-phosphotransferase (EC 2.7.1.48), encoded by HUSEC41_RS12090 or WP_001295424.1 or (HUSEC41_RS15805 or WP_000808376.1).
- ATP + UDP <=> ADP + UTP in the cytosol. Nucleoside-Diphosphate Kinase (ATP:UDP) (EC 2.7.4.6), encoded by 1042803.5.2762_16.peg.
- Reduced thioredoxin + UTP => dUTP + H2O + Oxidized thioredoxin in the cytosol. ribonucleoside-triphosphate reductase (UTP) (EC 1.17.4.2), encoded by HUSEC41_RS24775.
- AMP + UTP <=> ADP + UDP in the cytosol. Uridine triphosphate:AMP phosphotransferase (EC 2.7.4.10), encoded by 1042803.5.492_17.peg.
- CDP + Reduced thioredoxin => dCDP + H2O + Oxidized thioredoxin in the cytosol. Ribonucleoside-Diphosphate Reductase (CDP) (EC 1.17.4.1), encoded by HUSEC41_RS12925 or (HUSEC41_RS15100 and HUSEC41_RS15095 and HUSEC41_RS15105) or HUSEC41_RS12920.
- ATP + dGMP <=> ADP + dGDP in the cytosol. Deoxyguanylate Kinase (dGMP:ATP) (EC 2.7.4.12, 2.7.4.13, 2.7.4.8), encoded by (HUSEC41_RS21150 or HUSEC41_RS23640 or WP_001295237.1) or (WP_001295237.1 or HUSEC41_RS21150 or HUSEC41_RS23640).
- AMP + dGTP <=> ADP + dGDP in the cytosol. adenylate kinase (dGTP), encoded by 1042803.5.492_17.peg.
- ATP + dGDP <=> ADP + dGTP in the cytosol. Nucleoside-Diphosphate Kinase (ATP:dGDP) (EC 2.7.4.6), encoded by HUSEC41_RS14385 or WP_000963837.1.
- dGTP + H2O => Deoxyguanosine + triphosphate(5-) in the cytosol. Nucleoside triphosphate tripolyhydrolase (EC 3.1.5.1), encoded by WP_000057094.1.
- AMP + triphosphate(5-) <=> ADP + Diphosphate in the cytosol. adenylate kinase (Inorganic triphosphate) (EC 2.7.4.3), encoded by HUSEC41_RS02530 or WP_001220233.1.
- ATP + Deoxyuridine => ADP + dUMP + H+ in the cytosol. Deoxyuridine Kinase (ATP:Deoxyuridine) (EC 2.7.1.145, 2.7.1.21), encoded by (WP_000068079.1 or HUSEC41_RS07055) or WP_001173673.1.
- dUMP + 5,10-Methylenetetrahydrofolate => 7,8-Dihydrofolate + dTMP in the cytosol. Thymidylate Synthase (EC 2.1.1.45), encoded by 1042803.5.3079_20.peg.
- ATP + dTMP => ADP + dTDP in the cytosol. DTMP Kinase (EC 2.7.4.12, 2.7.4.13, 2.7.4.9), encoded by WP_001257000.1 or WP_001190780.1 or HUSEC41_RS06365.
- AMP + dTTP <=> ADP + dTDP in the cytosol. adenylate kinase (dTTP), encoded by 1042803.5.492_17.peg.
- ATP + dTDP <=> ADP + dTTP in the cytosol. Nucleoside-Diphosphate Kinase (ATP:dTDP) (EC 2.7.4.6), encoded by HUSEC41_RS14385 or WP_000963837.1.
- Deoxyuridine + phosphate <=> 2-Deoxy-D-ribose 1-phosphate + uracil in the cytosol. Deoxyuridine Phosphorylase (EC 2.4.2.1, 2.4.2.2, 2.4.2.3, 2.4.2.4), encoded by HUSEC41_RS25350 or (WP_000224877.1 or WP_000084573.1).
- H2O + Inosine => Hypoxanthine + D-ribose in the cytosol. Inosine hydrolase (EC 3.2.2.8), encoded by HUSEC41_RS12565 or HUSEC41_RS00145.
- ATP + GDP <=> ADP + GTP in the cytosol. Nucleoside-Diphosphate Kinase (ATP:GDP) (EC 2.7.4.6), encoded by HUSEC41_RS14385 or WP_000963837.1.
- ATP + dIDP <=> ADP + dITP(4-) in the cytosol. Nucleoside-Diphosphate Kinase (ATP:DIDP) (EC 2.7.4.6), encoded by WP_000963837.1.
- ATP + Nucleoside phosphate <=> ADP + Nucleoside diphosphate in the cytosol. ATP:nucleoside-phosphate phosphotransferase, encoded by WP_001295237.1 or HUSEC41_RS23640 or HUSEC41_RS21150.
- dAMP(2-) + H2O => 2-deoxyadenosine + phosphate in the cytosol. 5-Nucleotidase (dAMP) (EC 3.1.3.5, 3.1.3.89), encoded by HUSEC41_RS02565.
- 2-deoxyadenosine + H2O + H+ => Deoxyinosine + Ammonium in the cytosol. Deoxyadenosine Deaminase (EC 3.5.4.4), encoded by HUSEC41_RS09190 or WP_000567490.1.
- AMP + H2O => Adenosine + phosphate in the cytosol. 5-Nucleotidase (AMP) (EC 3.1.3.5), encoded by HUSEC41_RS02565.
- Adenosine + ATP => ADP + AMP + H+ in the cytosol. Adenosine Kinase (EC 2.7.1.20, 2.7.1.74), encoded by WP_001269527.1 or HUSEC41_RS00525.
- dGMP + H2O => Deoxyguanosine + phosphate in the cytosol. 5-Nucleotidase (dGMP) (EC 3.1.3.5, 3.1.3.89), encoded by HUSEC41_RS02565.
- 3,5-cyclic GMP(1-) + H2O => GMP + H+ in the cytosol. 3, 5-Cyclic-Nucleotide Phosphodiesterase (EC 3.1.4.17, 3.1.4.35), encoded by HUSEC41_RS17640.
- ATP + GMP <=> ADP + GDP in the cytosol. Guanylate Kinase (GMP:ATP) (EC 2.7.4.8), encoded by (HUSEC41_RS21150 or HUSEC41_RS23640 or WP_001295237.1) or (WP_001295237.1 or HUSEC41_RS21150 or HUSEC41_RS23640).
- dATP + GMP <=> dADP + GDP in the cytosol. guanylate kinase (GMPdATP) (EC 2.7.4.8), encoded by HUSEC41_RS23640 or HUSEC41_RS21150 or WP_001295237.1.
- AMP + dATP <=> ADP + dADP in the cytosol. adenylate kinase (dATP), encoded by 1042803.5.492_17.peg.
- ATP + dADP <=> ADP + dATP in the cytosol. Nucleoside-Diphosphate Kinase (ATP:dADP) (EC 2.7.4.6), encoded by HUSEC41_RS14385 or WP_000963837.1.
- ATP + dAMP(2-) <=> ADP + dADP in the cytosol. ATP:AMP Phosphotransferase Ec:2.7.4.11, encoded by HUSEC41_RS02530 or WP_001220233.1.
- GMP + 2 H+ + NADPH => IMP + NADP+ + Ammonium in the cytosol. GMP Reductase (EC 1.7.1.7), encoded by 1042803.5.108.peg.
- L-aspartate + GTP + IMP => N6-(1,2-Dicarboxyethyl)-AMP + GDP + 2 H+ + phosphate in the cytosol. Adenylosuccinate Synthase (EC 6.3.4.4), encoded by 1042803.5.4728.peg.
- H2O + IMP + NAD+ => H+ + NADH + Xanthosine 5-phosphate in the cytosol. IMP Dehydrogenase (EC 1.1.1.205), encoded by 1042803.5.2749_19.peg.
- ATP + L-glutamine + H2O + Xanthosine 5-phosphate => AMP + L-glutamate + GMP + 2 H+ + Diphosphate in the cytosol. GMP Synthase (EC 6.3.5.2), encoded by 1042803.5.2750_17.peg.
- GMP + H2O => Guanosine + phosphate in the cytosol. 5-Nucleotidase (GMP) (EC 3.1.3.5), encoded by HUSEC41_RS02565.
- Guanosine + H2O => Guanine + D-ribose in the cytosol. Guanosine ribohydrolase (EC 3.2.2.1), encoded by HUSEC41_RS12565 or HUSEC41_RS00145.
- ATP + Guanosine => ADP + GMP + H+ in the cytosol. guanosine kinase (EC 2.7.1.73), encoded by HUSEC41_RS02545.
- Guanosine + H2O + H+ <=> Ammonium + xanthosine in the cytosol. Guanosine Aminohydrolase (EC 3.5.4.15), encoded by HUSEC41_RS11895.
- H2O + xanthosine => D-ribose + Xanthine in the cytosol. Xanthosine hydrolase (EC 3.2.2.8), encoded by HUSEC41_RS00145 or HUSEC41_RS12565.
- H2O + Xanthosine 5-phosphate => phosphate + xanthosine in the cytosol. 5-Nucleotidase (XMP) (EC 3.1.3.5), encoded by HUSEC41_RS02565.
- H2O + Guanosine 3,5-bis(diphosphate) => GDP + Diphosphate in the cytosol. guanosine-3,5-bis(diphosphate) 3-diphosphatase (EC 3.1.7.2), encoded by HUSEC41_RS21160 or HUSEC41_RS15695.
- ADP + Reduced thioredoxin => dADP + H2O + Oxidized thioredoxin in the cytosol. Ribonucleoside-Diphosphate Reductase (ADP) (EC 1.17.4.1), encoded by HUSEC41_RS12925 or (HUSEC41_RS15100 and HUSEC41_RS15095 and HUSEC41_RS15105) or HUSEC41_RS12920.
- GDP + Reduced thioredoxin => dGDP + H2O + Oxidized thioredoxin in the cytosol. Ribonucleoside-Diphosphate Reductase (GDP) (EC 1.17.4.1), encoded by HUSEC41_RS12925 or (HUSEC41_RS15100 and HUSEC41_RS15095 and HUSEC41_RS15105) or HUSEC41_RS12920.
- Reduced thioredoxin + UDP => dUDP + H2O + Oxidized thioredoxin in the cytosol. Ribonucleoside-Diphosphate Reductase (UDP) (EC 1.17.4.1), encoded by HUSEC41_RS12925 or (HUSEC41_RS15095 and HUSEC41_RS15105 and HUSEC41_RS15100) or HUSEC41_RS12920.
- ATP + Reduced thioredoxin => dATP + H2O + Oxidized thioredoxin in the cytosol. ribonucleoside-triphosphate reductase (ATP) (EC 1.17.4.2), encoded by HUSEC41_RS24775.
- GTP + Reduced thioredoxin => dGTP + H2O + Oxidized thioredoxin in the cytosol. ribonucleoside-triphosphate reductase (GTP) (EC 1.17.4.2), encoded by HUSEC41_RS24775.
- ATP + H+ + sulfate => 5-adenylyl sulfate(2-) + Diphosphate in the cytosol. Sulfate Adenylyltransferase (EC 2.7.7.4), encoded by 1042803.5.2992_9.peg or 1042803.5.2993_10.peg.
- 5-adenylyl sulfate(2-) + ATP => ADP + H+ + Phosphoadenosine phosphosulfate in the cytosol. Adenylyl-Sulfate Kinase (EC 2.7.1.25), encoded by 1042803.5.2991.peg.
- ATP + Thymidine => ADP + dTMP + H+ in the cytosol. Thymidine Kinase (ATP:Thymidine) (EC 2.7.1.145, 2.7.1.21), encoded by (HUSEC41_RS07055 or WP_000068079.1) or WP_001173673.1.
- ATP + UMP <=> ADP + UDP in the cytosol. UMP Kinase (EC 2.7.4.14, 2.7.4.22, 2.7.4.4), encoded by (HUSEC41_RS02530 or WP_001220233.1) or (HUSEC41_RS21150 or HUSEC41_RS23640 or WP_001295237.1).
- Cytidine + ITP(3-) => CMP + H+ + IDP(3-) in the cytosol. ITPcytidine 5-phosphotransferase (EC 2.7.4.14), encoded by (WP_000125016.1 or HUSEC41_RS05110) or (HUSEC41_RS15805 or WP_000808376.1).
- ATP + IDP(3-) <=> ADP + ITP(3-) in the cytosol. Nucleoside-Diphosphate Kinase (ATP:IDP) (EC 2.7.4.6), encoded by HUSEC41_RS14385 or WP_000963837.1.